De Novo Triacylglycerol Biosynthesis TG(14:0/22:2(13Z,16Z)/22:0) (SMP0151259)

Organism: Bos taurus
Category: Metabolite Pathway / Metabolic
Propagated by homology from SMP0016685

Summary:
A triglyceride (TG, triacylglycerol, TAG, or triacylglyceride) is an ester derived from glycerol and three fatty acids. Triglycerides are the main constituents of body fat in humans and other animals, as well as vegetable fat. They are also present in the blood to enable the bidirectional transference of adipose fat and blood glucose from the liver, and are a major component of human skin oils. (Wikipedia) De novo biosynthesis of triglycerides is also known as the phosphatidic acid pathway, and it is mainly associated with the liver and adipose tissue. All membrane-localized enzymes are coloured dark green in the image. First, dihydroxyacetone phosphate (or glycerone phosphate) from glycolysis is used by the cytosolic enzyme glycerol-3-phosphate dehydrogenase [NAD(+)] to synthesize sn-glycerol 3-phosphate. Second, the mitochondrial outer membrane enzyme glycerol-3-phosphate acyltransferase esterifies an acyl-group to the sn-1 position of sn-glycerol 3-phosphate to form 1-acyl-sn-glycerol 3-phosphate (lysophosphatidic acid or LPA). The next three steps are localized to the endoplasmic reticulum membrane. The enzyme 1-acyl-sn-glycerol-3-phosphate acyltransferase converts LPA into phosphatidic acid (1,2-diacyl-sn-glycerol 3-phosphate) by esterifying an acyl-group to the sn-2 position of the glycerol backbone. Next, magnesium-dependent phosphatidate phosphatase catalyzes the conversion of phosphatidic acid into diacylglycerol. Last, the enzyme diacylglycerol O-acyltransferase synthesizes triacylglycerol from diacylglycerol and a fatty acyl-CoA.

Proteins:
Glycerol-3-phosphate dehydrogenase [NAD(+)], cytoplasmic (GPD1, Q5EA88)

Metabolites:
Coenzyme A; DG(14:0/22:2(13Z,16Z)/0:0); Dihydroxyacetone phosphate; Docosadienoyl-CoA; Docosanoyl-CoA; Glycerol 3-phosphate; Hydrogen Ion; LysoPA(14:0/0:0); NAD; NADH; PA(14:0/22:2(13Z,16Z)); Phosphate; Tetradecanoyl-CoA ; TG(14:0/22:2(13Z,16Z)/22:0); Water

Reactions among these elements:
1. Dihydroxyacetone phosphate + NADH => Glycerol 3-phosphate + NAD; catalysed by Glycerol-3-phosphate dehydrogenase [NAD(+)], cytoplasmic (GPD1)
2. Tetradecanoyl-CoA  + Glycerol 3-phosphate => Coenzyme A + LysoPA(14:0/0:0); catalysed by Glycerol-3-phosphate acyltransferase (GNPAT), glycerol-3-phosphate acyltransferase
3. LysoPA(14:0/0:0) + Docosadienoyl-CoA => Coenzyme A + PA(14:0/22:2(13Z,16Z)); catalysed by 1-Acyl-sn-glycerol-3-phosphate acyltransferase (AGPAT1)
4. PA(14:0/22:2(13Z,16Z)) + Water => DG(14:0/22:2(13Z,16Z)/0:0) + Phosphate; catalysed by Phosphatidate phosphatase
5. DG(14:0/22:2(13Z,16Z)/0:0) + Docosanoyl-CoA => TG(14:0/22:2(13Z,16Z)/22:0) + Coenzyme A; catalysed by Diacylglycerol O-acyltransferase

References:
PMID 16305752, PMID 16276094, PMID 11860120, PMID 19393038, PMID 11827942, PMID 12077321